Gut microbiome atlas model msp_1344c: Fructose and mannose metabolism
Organism: Bacteroides acidifaciens (metagenomic species pangenome msp_1344c)
8 reactions.
The model file names no subsystems; reactions are grouped by the subsystem or pathway that their identifiers have in BiGG, VMH, KEGG or MetaCyc, so a group may be only a fragment of its pathway.

reaction | equation | compartment | EC | gene rule | PMID
D-Glucitol:NAD+ 2-oxidoreductase | NAD + Sorbitol <-> NADH + H+ + D-Fructose | cytosol | 1.1.1.14, 1.1.1.15 | - | -
ATP:D-fructose-1-phosphate 6-phosphotransferase | ATP + D-fructose-1-phosphate -> ADP + D-fructose-1,6-bisphosphate | cytosol | 2.7.1.56 | - | -
L-Fuculose-1-phosphate lactaldehyde-lyase | L-Fuculose1-phosphate <-> Glycerone-phosphate + L-Lactaldehyde | cytosol | 4.1.2.17 | - | -
L-Rhamnose ketol-isomerase | L-Rhamnose <-> L-Rhamnulose | cytosol | 5.3.1.14 | - | -
ATP:L-rhamnulose 1-phosphotransferase | ATP + L-Rhamnulose <-> ADP + L-Rhamnulose 1-phosphate | cytosol | 2.7.1.5 | - | -
D-Fructose 1-phosphate D-glyceraldehyde-3-phosphate-lyase | D-fructose-1-phosphate -> Glycerone-phosphate + D-Glyceraldehyde | cytosol | 4.1.2.13 | - | -
ATP:6-deoxy-L-galactose 1-phosphotransferase | ATP + L-Fucose <-> ADP + L-Fucose 1-phosphate | cytosol | 2.7.1.52 | - | -
L-Fucose ketol-isomerase | L-Fucose <-> L-Fuculose | cytosol | 5.3.1.25 | - | -